One subsystem of KBase model GCF_001431725.1, a genome-scale metabolic model of Halomonas huangheensis: 74 reactions and 114 genes.
The model file names no subsystems; reactions are grouped by the subsystem or pathway that their identifiers have in BiGG, VMH, KEGG or MetaCyc, so a group may be only a fragment of its pathway.

1. ADNt2r
   H+ [extracellular space] + Adenosine [extracellular space] <-> H+ [cytosol] + Adenosine [cytosol]
   Genes: AR456_RS13670

2. Transport of dicarboxylates, extracellular, EC 2.A.56.-.-
   H+ [extracellular space] + Fumarate [extracellular space] <-> H+ [cytosol] + Fumarate [cytosol]
   Genes: AR456_RS15710 and AR456_RS13155 and AR456_RS08885 and AR456_RS13555 and AR456_RS06430 and AR456_RS00350 and AR456_RS00260 and AR456_RS13520 and AR456_RS10755 and AR456_RS19840 and AR456_RS15330 and AR456_RS17960 and AR456_RS15940 and AR456_RS08945 and AR456_RS17640 and AR456_RS00230 and AR456_RS00630 and AR456_RS01055 and AR456_RS09030 and AR456_RS10820 and AR456_RS12650 and AR456_RS03895 and AR456_RS00355 and AR456_RS10175 and AR456_RS16955 and AR456_RS20130 and AR456_RS05015 and AR456_RS00840

3. Transport of succinate, extracellular, EC 2.A.56.-.-
   Succinate [extracellular space] + H+ [extracellular space] <-> Succinate [cytosol] + H+ [cytosol]
   Genes: AR456_RS13155 and AR456_RS15710 and AR456_RS08885 and AR456_RS13555 and AR456_RS06430 and AR456_RS00350 and AR456_RS00260 and AR456_RS13520 and AR456_RS10755 and AR456_RS19840 and AR456_RS15330 and AR456_RS17960 and AR456_RS15940 and AR456_RS08945 and AR456_RS17640 and AR456_RS00230 and AR456_RS00630 and AR456_RS01055 and AR456_RS09030 and AR456_RS10820 and AR456_RS12650 and AR456_RS03895 and AR456_RS00355 and AR456_RS10175 and AR456_RS16955 and AR456_RS20130 and AR456_RS05015 and AR456_RS00840

4. L-methionine R-oxide transport via ABC system
   H2O [cytosol] + ATP [cytosol] + L-methionine R-oxide [extracellular space] -> ADP [cytosol] + Phosphate [cytosol] + H+ [cytosol] + L-methionine R-oxide [cytosol]
   Genes: AR456_RS08635 and AR456_RS08630

5. Lead (Pb+2) ABC transporter
   H2O [cytosol] + ATP [cytosol] + Pb [cytosol] -> ADP [cytosol] + Phosphate [cytosol] + H+ [cytosol] + Pb [extracellular space]
   Genes: AR456_RS17355 and AR456_RS03920 and AR456_RS07530

6. arsenobetaine transport in via proton symport
   H+ [extracellular space] + ARSENOBETAINE [extracellular space] <-> H+ [cytosol] + ARSENOBETAINE [cytosol]
   Genes: AR456_RS15210

7. oligopeptide-transporting ATPase, EC 3.6.3.23, 3.A.1.5.-
   H2O [cytosol] + ATP [cytosol] + L-alanylglycine [extracellular space] -> ADP [cytosol] + Phosphate [cytosol] + H+ [cytosol] + L-alanylglycine [cytosol]
   Genes: (AR456_RS02510 and AR456_RS09615 and AR456_RS06720) or AR456_RS02505 or (AR456_RS10205 and AR456_RS02520) or (AR456_RS02525 and AR456_RS14320 and AR456_RS10080 and AR456_RS06730)

8. deoxyuridine transport in via proton symport
   H+ [extracellular space] + Deoxyuridine [extracellular space] <-> H+ [cytosol] + Deoxyuridine [cytosol]
   Genes: AR456_RS13670

9. Dipeptide transport via ABC system (ala-thr), EC 3.A.1.5.-
   H2O [cytosol] + ATP [cytosol] + ala-L-Thr-L [extracellular space] -> ADP [cytosol] + Phosphate [cytosol] + H+ [cytosol] + ala-L-Thr-L [cytosol]
   Genes: (AR456_RS09615 and AR456_RS02510 and AR456_RS06720) or AR456_RS02505 or (AR456_RS10205 and AR456_RS02520) or (AR456_RS02525 and AR456_RS14320 and AR456_RS10080 and AR456_RS06730)

10. phosphate ABC transporter permease protein
   PPi [cytosol] + H+ [cytosol] -> PPi [extracellular space] + H+ [extracellular space]
   Genes: AR456_RS03400

11. Dipeptide transport via ABC system (ala-glu), EC 3.A.1.5.-
   H2O [cytosol] + ATP [cytosol] + ala-L-glu-L [extracellular space] -> ADP [cytosol] + Phosphate [cytosol] + H+ [cytosol] + ala-L-glu-L [cytosol]
   Genes: (AR456_RS02510 and AR456_RS09615 and AR456_RS06720) or AR456_RS02505 or (AR456_RS10205 and AR456_RS02520) or (AR456_RS02525 and AR456_RS14320 and AR456_RS10080 and AR456_RS06730)

12. salicin transport via PEP:Pyr PTS
   Phosphoenolpyruvate [cytosol] + Salicin [extracellular space] <-> Pyruvate [cytosol] + Salicin-6P [cytosol]
   Genes: AR456_RS15275 and AR456_RS05815

13. INSt2r
   H+ [extracellular space] + Inosine [extracellular space] <-> H+ [cytosol] + Inosine [cytosol]
   Genes: AR456_RS13670

14. Transport of cytidine, extracellular
   H+ [extracellular space] + Cytidine [extracellular space] <-> H+ [cytosol] + Cytidine [cytosol]
   Genes: AR456_RS13670

15. Transport of thymidine, extracellular
   H+ [extracellular space] + Thymidine [extracellular space] <-> H+ [cytosol] + Thymidine [cytosol]
   Genes: AR456_RS13670

16. oligopeptide-transporting ATPase, EC 3.6.3.23, 3.A.1.5.-
   H2O [cytosol] + ATP [cytosol] + Cys-Gly [extracellular space] -> ADP [cytosol] + Phosphate [cytosol] + H+ [cytosol] + Cys-Gly [cytosol]
   Genes: (AR456_RS09615 and AR456_RS02510 and AR456_RS06720) or AR456_RS02505 or (AR456_RS10205 and AR456_RS02520) or (AR456_RS02525 and AR456_RS14320 and AR456_RS10080 and AR456_RS06730)

17. Ammonia transport via diffusion
   NH3 [extracellular space] <-> NH3 [cytosol]
   Genes: AR456_RS00585

18. transport of malonate [extraorganism-cytosol](secondary symport)
   Malonate [extracellular space] + Na+ [extracellular space] <-> Malonate [cytosol] + Na+ [cytosol]
   Genes: AR456_RS06410 and AR456_RS06415

19. oligopeptide-transporting ATPase, EC 3.6.3.23, 3.A.1.5.-
   H2O [cytosol] + ATP [cytosol] + Gly-Met [extracellular space] -> ADP [cytosol] + Phosphate [cytosol] + H+ [cytosol] + Gly-Met [cytosol]
   Genes: (AR456_RS09615 and AR456_RS02510 and AR456_RS06720) or AR456_RS02505 or (AR456_RS10205 and AR456_RS02520) or (AR456_RS02525 and AR456_RS14320 and AR456_RS10080 and AR456_RS06730)

20. cytochrome oxidase bo3 (ubiquinol-8: 2.5 protons)
   0.5 O2 [cytosol] + 2.5 H+ [cytosol] + Ubiquinol-8 [cytosol] -> H2O [cytosol] + 2.5 H+ [extracellular space] + Ubiquinone-8 [cytosol]
   Genes: AR456_RS13655 or AR456_RS13645 or AR456_RS13640 or AR456_RS13650 or (AR456_RS10935 and AR456_RS10940) or AR456_RS05740 or (AR456_RS07405 and AR456_RS07400) or (AR456_RS10925 and AR456_RS10930)

21. Transport of deoxyadenosine, extracellular
   H+ [extracellular space] + Deoxyadenosine [extracellular space] <-> H+ [cytosol] + Deoxyadenosine [cytosol]
   Genes: AR456_RS13670

22. Hexadecanoate transport via proton symport
   H+ [extracellular space] + Palmitate [extracellular space] <-> H+ [cytosol] + Palmitate [cytosol]
   Genes: AR456_RS17345

23. oligopeptide-transporting ATPase, EC 3.6.3.23, 3.A.1.5.-
   H2O [cytosol] + ATP [cytosol] + ala-L-asp-L [extracellular space] -> ADP [cytosol] + Phosphate [cytosol] + H+ [cytosol] + ala-L-asp-L [cytosol]
   Genes: (AR456_RS02510 and AR456_RS09615 and AR456_RS06720) or AR456_RS02505 or (AR456_RS10205 and AR456_RS02520) or (AR456_RS02525 and AR456_RS14320 and AR456_RS10080 and AR456_RS06730)

24. Transport of deoxycytidine, extracellular
   H+ [extracellular space] + Deoxycytidine [extracellular space] <-> H+ [cytosol] + Deoxycytidine [cytosol]
   Genes: AR456_RS13670

25. Gly-Phe ABC transporters, EC 3.A.1.5.-
   H2O [cytosol] + ATP [cytosol] + Gly-Phe [extracellular space] -> ADP [cytosol] + Phosphate [cytosol] + H+ [cytosol] + Gly-Phe [cytosol]
   Genes: (AR456_RS09615 and AR456_RS02510 and AR456_RS06720) or AR456_RS02505 or (AR456_RS10205 and AR456_RS02520) or (AR456_RS02525 and AR456_RS14320 and AR456_RS10080 and AR456_RS06730)

26. ferrichrome transport via ABC system
   H2O [cytosol] + ATP [cytosol] + Ferrichrome [extracellular space] -> ADP [cytosol] + Phosphate [cytosol] + H+ [cytosol] + Ferrichrome [cytosol]
   Genes: AR456_RS16295 or (AR456_RS14920 and AR456_RS14930)

27. Gly-Cys ABC transporters, EC 3.A.1.5.-
   H2O [cytosol] + ATP [cytosol] + Gly-Cys [extracellular space] -> ADP [cytosol] + Phosphate [cytosol] + H+ [cytosol] + Gly-Cys [cytosol]
   Genes: (AR456_RS09615 and AR456_RS02510 and AR456_RS06720) or AR456_RS02505 or (AR456_RS10205 and AR456_RS02520) or (AR456_RS02525 and AR456_RS14320 and AR456_RS10080 and AR456_RS06730)

28. deoxyguanosine transport in via proton symport
   H+ [extracellular space] + Deoxyguanosine [extracellular space] <-> H+ [cytosol] + Deoxyguanosine [cytosol]
   Genes: AR456_RS13670

29. Xanthine ion-coupled transport, EC 2.A.40.-.-
   H+ [extracellular space] + XAN [extracellular space] <-> H+ [cytosol] + XAN [cytosol]
   Genes: AR456_RS18010

30. oligopeptide-transporting ATPase, EC 3.6.3.23, 3.A.1.5.-
   H2O [cytosol] + ATP [cytosol] + Gly-Gln [extracellular space] -> ADP [cytosol] + Phosphate [cytosol] + H+ [cytosol] + Gly-Gln [cytosol]
   Genes: (AR456_RS02510 and AR456_RS09615 and AR456_RS06720) or AR456_RS02505 or (AR456_RS10205 and AR456_RS02520) or (AR456_RS02525 and AR456_RS14320 and AR456_RS10080 and AR456_RS06730)

31. allantoin transport in via proton symport
   H+ [extracellular space] + Allantoin [extracellular space] <-> H+ [cytosol] + Allantoin [cytosol]
   Genes: AR456_RS15855

32. deoxyinosine transport in via proton symport
   H+ [extracellular space] + Deoxyinosine [extracellular space] <-> H+ [cytosol] + Deoxyinosine [cytosol]
   Genes: AR456_RS13670

33. iron (III) dicitrate transport via ABC system
   H2O [cytosol] + ATP [cytosol] + 2 Citrate [extracellular space] + fe3 [extracellular space] -> ADP [cytosol] + Phosphate [cytosol] + H+ [cytosol] + 2 Citrate [cytosol] + fe3 [cytosol]
   Genes: AR456_RS12835 and AR456_RS01170

34. ATP phosphohydrolase (vitamin B12-importing), EC 3.6.3.33
   H2O [cytosol] + ATP [cytosol] + Vitamin B12r [extracellular space] -> ADP [cytosol] + Phosphate [cytosol] + H+ [cytosol] + Vitamin B12r [cytosol]
   Genes: AR456_RS12840 and AR456_RS19400

35. cytosine transport in via proton symport
   H+ [extracellular space] + Cytosine [extracellular space] <-> H+ [cytosol] + Cytosine [cytosol]
   Genes: AR456_RS15855

36. D-galactonate transport via proton symport, reversible
   H+ [extracellular space] + D-Galactonate [extracellular space] <-> H+ [cytosol] + D-Galactonate [cytosol]
   Genes: AR456_RS07210 and AR456_RS06910

37. Thiamine transporter
   H+ [extracellular space] + Thiamin [extracellular space] <-> H+ [cytosol] + Thiamin [cytosol]
   Genes: AR456_RS15855

38. monosaccharide-transporting ATPase, EC 3.6.3.17
   H2O [cytosol] + ATP [cytosol] + Thyminose [extracellular space] -> ADP [cytosol] + Phosphate [cytosol] + H+ [cytosol] + Thyminose [cytosol]
   Genes: AR456_RS10105 and AR456_RS00735 and AR456_RS17595 and AR456_RS10120 and AR456_RS17600

39. Arsenate transporter
   Arsenate [cytosol] -> Arsenate [extracellular space]
   Genes: AR456_RS19715

40. Inorganic phosphate transporter, EC 2.A.20.-.-
   Phosphate [cytosol] + H+ [cytosol] -> Phosphate [extracellular space] + H+ [extracellular space]
   Genes: AR456_RS03400

41. Gly-Try ABC transporters, EC 3.A.1.5.-
   H2O [cytosol] + ATP [cytosol] + Gly-Tyr [extracellular space] -> ADP [cytosol] + Phosphate [cytosol] + H+ [cytosol] + Gly-Tyr [cytosol]
   Genes: (AR456_RS02510 and AR456_RS09615 and AR456_RS06720) or AR456_RS02505 or (AR456_RS10205 and AR456_RS02520) or (AR456_RS02525 and AR456_RS14320 and AR456_RS10080 and AR456_RS06730)

42. Proton sodium antiport
   H+ [cytosol] + Na+ [extracellular space] <-> H+ [extracellular space] + Na+ [cytosol]
   Genes: (AR456_RS02080 and AR456_RS09690 and AR456_RS13505 and AR456_RS17070 and AR456_RS00525) or (AR456_RS02080 and AR456_RS12315 and AR456_RS09690 and AR456_RS13505 and AR456_RS13900 and AR456_RS14435 and AR456_RS09970 and AR456_RS17070 and AR456_RS06645 and AR456_RS00525)

43. Glycine betaine transport via proton symport, reversible, EC 2.A.1.6.-
   H+ [extracellular space] + BET [extracellular space] <-> H+ [cytosol] + BET [cytosol]
   Genes: AR456_RS15210

44. Tetradecanoate transport via proton symport
   H+ [extracellular space] + Myristic acid [extracellular space] <-> H+ [cytosol] + Myristic acid [cytosol]
   Genes: AR456_RS17345

45. cobalt transport in/out via permease (no H+)
   Co2+ [cytosol] <-> Co2+ [extracellular space]
   Genes: AR456_RS12455 and AR456_RS08770

46. L-methionine S-oxide transport via ABC system
   H2O [cytosol] + ATP [cytosol] + L-Methionine S-oxide [extracellular space] -> ADP [cytosol] + Phosphate [cytosol] + H+ [cytosol] + L-Methionine S-oxide [cytosol]
   Genes: AR456_RS08635 and AR456_RS08630

47. chlorideion transport out via diffusion
   Cl- [cytosol] <-> Cl- [extracellular space]
   Genes: AR456_RS14375

48. oligopeptide-transporting ATPase, EC 3.6.3.23, 3.A.1.5.-
   H2O [cytosol] + ATP [cytosol] + Ala-Leu [extracellular space] -> ADP [cytosol] + Phosphate [cytosol] + H+ [cytosol] + Ala-Leu [cytosol]
   Genes: (AR456_RS02510 and AR456_RS09615 and AR456_RS06720) or AR456_RS02505 or (AR456_RS10205 and AR456_RS02520) or (AR456_RS02525 and AR456_RS14320 and AR456_RS10080 and AR456_RS06730)

49. oligopeptide-transporting ATPase, EC 3.6.3.23
   H2O [cytosol] + ATP [cytosol] + gly-asp-L [extracellular space] -> ADP [cytosol] + Phosphate [cytosol] + H+ [cytosol] + gly-asp-L [cytosol]
   Genes: (AR456_RS09615 and AR456_RS02510 and AR456_RS06720) or AR456_RS02505 or (AR456_RS10205 and AR456_RS02520) or (AR456_RS02525 and AR456_RS14320 and AR456_RS10080 and AR456_RS06730)

50. Fe(III)dicitrate-ABC transport, EC 3.6.3.34, 7.2.2.r
   H2O [cytosol] + ATP [cytosol] + Fe(III)dicitrate [extracellular space] -> ADP [cytosol] + Phosphate [cytosol] + H+ [cytosol] + Fe(III)dicitrate [cytosol]
   Genes: AR456_RS12835 and AR456_RS01170

51. nitrate transport in via proton symport
   H+ [extracellular space] + Nitrate [extracellular space] <-> H+ [cytosol] + Nitrate [cytosol]
   Genes: AR456_RS13975

52. Hypoxanthine ion-coupled transport
   H+ [extracellular space] + HYXN [extracellular space] <-> H+ [cytosol] + HYXN [cytosol]
   Genes: AR456_RS08650 and AR456_RS10860

53. Dipeptide transport via ABC system (gly-pro-L), EC 3.A.1.5.-
   H2O [cytosol] + ATP [cytosol] + gly-pro-L [extracellular space] -> ADP [cytosol] + Phosphate [cytosol] + H+ [cytosol] + gly-pro-L [cytosol]
   Genes: (AR456_RS02510 and AR456_RS09615 and AR456_RS06720) or AR456_RS02505 or (AR456_RS10205 and AR456_RS02520) or (AR456_RS02525 and AR456_RS14320 and AR456_RS10080 and AR456_RS06730)

54. sulfate transport in via proton symport, EC 2.A.53.-.-
   Sulfate [extracellular space] + H+ [extracellular space] <-> Sulfate [cytosol] + H+ [cytosol]
   Genes: AR456_RS09580 and AR456_RS15370

55. cytochrome-c oxidase (H+/e- = 2), EC 1.9.3.1
   0.5 O2 [cytosol] + 6 H+ [cytosol] + 2 Cytochrome c2+ [cytosol] <-> H2O [cytosol] + 4 H+ [extracellular space] + 2 Cytochrome c3+ [cytosol]
   Genes: AR456_RS10675 and AR456_RS10680 and AR456_RS10665

56. D-ribose transport out via ABC system, EC 3.A.1.2.-
   H2O [cytosol] + ATP [cytosol] + D-Ribose [cytosol] -> ADP [cytosol] + Phosphate [cytosol] + H+ [cytosol] + D-Ribose [extracellular space]
   Genes: AR456_RS10105 and AR456_RS00735 and AR456_RS17595 and AR456_RS10120 and AR456_RS17600

57. Gly-Leu ABC transporters, EC 3.A.1.5.-
   H2O [cytosol] + ATP [cytosol] + Gly-Leu [extracellular space] -> ADP [cytosol] + Phosphate [cytosol] + H+ [cytosol] + Gly-Leu [cytosol]
   Genes: (AR456_RS02510 and AR456_RS09615 and AR456_RS06720) or AR456_RS02505 or (AR456_RS10205 and AR456_RS02520) or (AR456_RS02525 and AR456_RS14320 and AR456_RS10080 and AR456_RS06730)

58. ABC-type manganese permease complex, EC 3.6.3.35, 3.A.1.15.-, 7.2.2.c
   H2O [cytosol] + ATP [cytosol] + Mn2+ [extracellular space] -> ADP [cytosol] + Phosphate [cytosol] + Mn2+ [cytosol] + H+ [cytosol]
   Genes: AR456_RS01070 and AR456_RS01065 and AR456_RS01060 and AR456_RS01075

59. O2 transport via diffusion
   O2 [extracellular space] <-> O2 [cytosol]

60. Vitamin ABC transport
   H2O [cytosol] + ATP [cytosol] + Vitamin B12 [extracellular space] -> ADP [cytosol] + Phosphate [cytosol] + H+ [cytosol] + Vitamin B12 [cytosol]
   Genes: AR456_RS12840 and AR456_RS19400

61. choline transport via proton symport
   H+ [extracellular space] + Choline [extracellular space] <-> H+ [cytosol] + Choline [cytosol]
   Genes: AR456_RS14625 and AR456_RS15490 and AR456_RS15015 and AR456_RS05585 and AR456_RS09275 and AR456_RS16000 and AR456_RS15165

62. Dipeptide transport via ABC system (gly-glu)
   H2O [cytosol] + ATP [cytosol] + gly-glu-L [extracellular space] -> ADP [cytosol] + Phosphate [cytosol] + H+ [cytosol] + gly-glu-L [cytosol]
   Genes: (AR456_RS02510 and AR456_RS09615 and AR456_RS06720) or AR456_RS02505 or (AR456_RS10205 and AR456_RS02520) or (AR456_RS02525 and AR456_RS14320 and AR456_RS10080 and AR456_RS06730)

63. oligopeptide-transporting ATPase, EC 3.6.3.23, 3.A.1.5.-
   H2O [cytosol] + ATP [cytosol] + Ala-Gln [extracellular space] -> ADP [cytosol] + Phosphate [cytosol] + H+ [cytosol] + Ala-Gln [cytosol]
   Genes: (AR456_RS09615 and AR456_RS02510 and AR456_RS06720) or AR456_RS02505 or (AR456_RS10205 and AR456_RS02520) or (AR456_RS02525 and AR456_RS14320 and AR456_RS10080 and AR456_RS06730)

64. Uracil permease, EC 2.A.40.-.-
   H+ [extracellular space] + Uracil [extracellular space] <-> H+ [cytosol] + Uracil [cytosol]
   Genes: AR456_RS15855 or AR456_RS08705

65. Dipeptide transport via ABC system (met-ala), EC 3.A.1.5.-
   H2O [cytosol] + ATP [cytosol] + met-L-ala-L [extracellular space] -> ADP [cytosol] + Phosphate [cytosol] + H+ [cytosol] + met-L-ala-L [cytosol]
   Genes: (AR456_RS02510 and AR456_RS09615 and AR456_RS06720) or AR456_RS02505 or (AR456_RS10205 and AR456_RS02520) or (AR456_RS02525 and AR456_RS14320 and AR456_RS10080 and AR456_RS06730)

66. Dipeptide transport via ABC system (gly-asn), EC 3.A.1.5.-
   H2O [cytosol] + ATP [cytosol] + gly-asn-L [extracellular space] -> ADP [cytosol] + Phosphate [cytosol] + H+ [cytosol] + gly-asn-L [cytosol]
   Genes: (AR456_RS09615 and AR456_RS02510 and AR456_RS06720) or AR456_RS02505 or (AR456_RS10205 and AR456_RS02520) or (AR456_RS02525 and AR456_RS14320 and AR456_RS10080 and AR456_RS06730)

67. Octadecanoate transport via proton symport
   H+ [extracellular space] + ocdca [extracellular space] <-> H+ [cytosol] + ocdca [cytosol]
   Genes: AR456_RS17345

68. oligopeptide-transporting ATPase, EC 3.6.3.23, 3.A.1.5.-
   H2O [cytosol] + ATP [cytosol] + Ala-His [extracellular space] -> ADP [cytosol] + Phosphate [cytosol] + H+ [cytosol] + Ala-His [cytosol]
   Genes: (AR456_RS02510 and AR456_RS09615 and AR456_RS06720) or AR456_RS02505 or (AR456_RS10205 and AR456_RS02520) or (AR456_RS02525 and AR456_RS14320 and AR456_RS10080 and AR456_RS06730)

69. CO2 transporter via diffusion
   CO2 [extracellular space] <-> CO2 [cytosol]

70. transport of 4-hydroxybenzyl alcohol [extraorganism-cytosol](passive)
   4-Hydroxy-benzylalcohol [cytosol] -> 4-Hydroxy-benzylalcohol [extracellular space]

71. Copper transport via ABC system
   H2O [cytosol] + ATP [cytosol] + Cu2+ [extracellular space] -> ADP [cytosol] + Phosphate [cytosol] + Cu2+ [cytosol] + H+ [cytosol]
   Genes: AR456_RS04170 and AR456_RS17355 and AR456_RS03920 and AR456_RS07530

72. Copper-transporting ATPase, EC 3.6.3.-, 3.6.3.4, 3.A.3.-.-
   H2O [cytosol] + ATP [cytosol] + Cu2+ [cytosol] -> ADP [cytosol] + Phosphate [cytosol] + Cu2+ [extracellular space] + H+ [cytosol]
   Genes: AR456_RS04170 and AR456_RS17355 and AR456_RS03920 and AR456_RS07530

73. Mg2+-importing ATPase, EC 3.6.3.2, 7.2.2.m
   H2O [cytosol] + ATP [cytosol] + Mg [extracellular space] -> ADP [cytosol] + Phosphate [cytosol] + H+ [cytosol] + Mg [cytosol]

74. magnesium transport in/out via permease (no H+), EC 1.A.35.-.-
   Mg [cytosol] <-> Mg [extracellular space]
   Genes: AR456_RS12455 and AR456_RS08770

Subsystem: Transport